# Bacterial chemotaxis - Burkholderia pseudomallei NCTC 13179
KEGG pathway bpk02030
Organism: Burkholderia pseudomallei NCTC 13179 (Prokaryotes > Bacteria > Betaproteobacteria > Burkholderia)
Derived from the reference map by orthology, which does not show that the pathway is active here.
Class: Cellular Processes > Cell motility

Chemotaxis is the process by which cells sense chemical gradients in their environment and then move towards more favorable conditions. In chemotaxis, events at the receptors control autophosphorylation of the CheA histidine kinase, and the phosphohistidine is the substrate for the response regulator CheY, which catalyzes the transfer of the phosphoryl group to a conserved aspartate. The resulting CheY-P can interact with the switch mechanism in the motor. This interaction causes a change in behavior, such as in direction or speed of rotation of flagella.

Interactions and regulation (reference wiring, genes placed by orthology):
  Key: -> activation, -| inhibition, => induced expression, =| repressed expression, --- binding, -+- dissociation, ..> indirect effect, -/- lost interaction, ... state change.
  BBK_5267 [cheA]/BBK_1558 [cheA]/BBK_1559 [cheA] -> cheY/BBK_5266 [cheY]/BBK_1557 [cheY]; cheB2/BBK_5272 [cheB]/BBK_1564 [cheB] (phosphorylation)
  cheB2/BBK_5272 [cheB]/BBK_1564 [cheB] -> tsr group (tsr, tar, BBK_3754 [mcp], BBK_5667 [mcp], BBK_22 [mcp], BBK_1525 [mcp], BBK_5892 [mcp], BBK_5269 [mcp], BBK_4666 [mcp], BBK_4681 [mcp], BBK_998 [mcp], BBK_3216 [mcp], BBK_3320 [tsr], BBK_1561 [tsr], BBK_3504 [tsr]); BBK_5479 [aer]/BBK_779 [aer] (demethylation, inhibition)
  BBK_5479 [aer]/BBK_779 [aer] -> the complex of BBK_1560 [cheW]/BBK_3215 [cheW]/BBK_5268 [cheW] + BBK_5267 [cheA]/BBK_1558 [cheA]/BBK_1559 [cheA]
  tsr group -> the complex of BBK_1560 [cheW]/BBK_3215 [cheW]/BBK_5268 [cheW] + BBK_5267 [cheA]/BBK_1558 [cheA]/BBK_1559 [cheA]
  cheY/BBK_5266 [cheY]/BBK_1557 [cheY] ..> the complex of fliN + fliM/BBK_5281 [fliM] + fliG/BBK_5285 [fliG]
  cheY/BBK_5266 [cheY]/BBK_1557 [cheY] -+- BBK_5129 [cheC]/BBK_3627 [cheC]
  BBK_5129 [cheC]/BBK_3627 [cheC] --- BBK_5271 [cheD]/BBK_1563 [cheD]
  BBK_5271 [cheD]/BBK_1563 [cheD] -> tsr group; BBK_5479 [aer]/BBK_779 [aer]
  the complex of fliN + fliM/BBK_5281 [fliM] + fliG/BBK_5285 [fliG] ..> the complex of motA + motB/BBK_5265 [motB]
  BBK_5270 [cheR]/BBK_1562 [cheR] -> tsr group; BBK_5479 [aer]/BBK_779 [aer] (methylation, inhibition)
  cheZ -| cheY/BBK_5266 [cheY]/BBK_1557 [cheY] (dephosphorylation)
  fliN -| cheY/BBK_5266 [cheY]/BBK_1557 [cheY] (dephosphorylation)
  D-Ribose -> BBK_6109 [rbsB] group (BBK_6109 [rbsB], BBK_3281 [rbsB], BBK_5331 [rbsB], BBK_3325 [rbsB], BBK_3659 [rbsB])
  Dipeptide -> BBK_1088 [dppA]/BBK_1217 [dppA]
  Serine -> tar group (tsr, tar, BBK_3320 [tsr], BBK_1561 [tsr], BBK_3504 [tsr])
  tar group -> the complex of BBK_1560 [cheW]/BBK_3215 [cheW]/BBK_5268 [cheW] + BBK_5267 [cheA]/BBK_1558 [cheA]/BBK_1559 [cheA]

Genes:
  BBK_3754: methyl-accepting chemotaxis (MCP) signaling domain protein [K03406]
  BBK_5667: hypothetical protein [K03406]
  BBK_22: hypothetical protein [K03406]
  BBK_1525: methyl-accepting chemotaxis (MCP) signaling domain protein [K03406]
  BBK_5892: methyl-accepting chemotaxis (MCP) signaling domain protein [K03406]
  BBK_5269: methyl-accepting chemotaxis (MCP) signaling domain protein [K03406]
  BBK_4666: methyl-accepting chemotaxis (MCP) signaling domain protein [K03406]
  BBK_4681: methyl-accepting chemotaxis (MCP) signaling domain protein [K03406]
  BBK_998: methyl-accepting chemotaxis (MCP) signaling domain protein [K03406]
  BBK_3216: methyl-accepting chemotaxis (MCP) signaling domain protein [K03406]
  BBK_3320: hypothetical protein [K05874]
  tsr (BBK_1141): methyl-accepting chemotaxis protein I [K05874]
  BBK_1561: hypothetical protein [K05874]
  BBK_3504: methyl-accepting chemotaxis (MCP) signaling domain protein [K05874]
  tar (BBK_5410): methyl-accepting chemotaxis protein II [K05874]
  BBK_5479: sensory box protein [K03776]
  BBK_779: sensory box protein [K03776]
  BBK_6109: ABC sugar (Ribose) transporter, periplasmic substrate-binding subunit [K10439]
  BBK_3281: periplasmic binding s and sugar binding domain of LacI family protein [K10439]
  BBK_5331: periplasmic binding s and sugar binding domain of LacI family protein [K10439]
  BBK_3325: periplasmic binding s and sugar binding domain of LacI family protein [K10439]
  BBK_3659: periplasmic binding s and sugar binding domain of LacI family protein [K10439]
  BBK_1088: bacterial extracellular solute-binding s, 5 Middle family protein [K12368]
  BBK_1217: bacterial extracellular solute-binding s, 5 Middle family protein [K12368]
  BBK_5267: cheW-like domain protein [K03407; EC 2.7.13.3]
  BBK_1558: hpt domain protein [K03407; EC 2.7.13.3]
  BBK_1559: signal transducing histidine kinase, homodimeric domain protein [K03407; EC 2.7.13.3]
  BBK_1560: cheW-like domain protein [K03408]
  BBK_3215: cheW-like domain protein [K03408]
  BBK_5268: cheW-like domain protein [K03408]
  BBK_5266: response regulator [K03413]
  BBK_1557: response regulator [K03413]
  cheY (BBK_1565): chemotaxis protein CheY [K03413]
  BBK_5129: cheC-like family protein [K03410]
  BBK_3627: cheC-like family protein [K03410]
  cheZ (BBK_1566): protein phosphatase CheZ [K03414]
  BBK_5272: cheB methylesterase family protein [K03412; EC 3.1.1.61, 3.5.1.44]
  cheB2 (BBK_5273): response regulator [K03412; EC 3.1.1.61, 3.5.1.44]
  BBK_1564: cheB methylesterase family protein [K03412; EC 3.1.1.61, 3.5.1.44]
  BBK_5271: cheD chemotactic sensory transduction family protein [K03411; EC 3.5.1.44]
  BBK_1563: cheD chemotactic sensory transduction family protein [K03411; EC 3.5.1.44]
  BBK_5270: methyltransferase domain protein [K00575; EC 2.1.1.80]
  BBK_1562: cheR methyltransferase, all-alpha domain protein [K00575; EC 2.1.1.80]
  BBK_5285: fliG C-terminal domain protein [K02410]
  fliG (BBK_1239): fliG: flagellar motor switch protein FliG [K02410]
  fliM (BBK_1406): flagellar motor switch protein FliM [K02416]
  BBK_5281: surface presentation of antigens family protein [K02416]
  fliN (BBK_1405): fliN: flagellar motor switch protein FliN [K02417]
  fliN (BBK_5280): fliN: flagellar motor switch protein FliN [K02417]
  motA (BBK_5264): motA1: flagellar motor stator protein MotA [K02556]
  motA (BBK_1555): motA1: flagellar motor stator protein MotA [K02556]
  BBK_5265: ompA family protein [K02557]
  motB (BBK_1556): motility protein B [K02557]

Compounds on the reference map, across all species:
L-Aspartate; Dipeptide; D-Ribose; D-Galactose; Maltose; Serine

Related pathways:
  Flagellar assembly
